Path2Models BMID000000140426: Naphthalene degradation
Organism: Bartonella quintana (strain Toulouse)
6 reactions and 2 genes.
The model assigns no subsystems; reactions are grouped by the KEGG pathway of their KEGG reaction, so a group may be only a fragment of its pathway. Arrows are two-way because the pipeline did not curate directions.

reaction | equation | compartment | EC | gene rule | PMID
MNXR7212_i: salicylate,NADH:oxygen oxidoreductase (1-hydroxylating, decarboxylating) | 2 H(+) + NADH(2-) + salicylate + dioxygen <=> CO(2) + catechol + H2O + NAD(+) | intracellular | 1.14.13.1 | BQ07610 | -
MNXR60320_i: salicylate,NADH:oxygen oxidoreductase (1-hydroxylating,decarboxylating) | H(+) + H(+) + NADH(2-) + dioxygen + 3-methylsalicylate <=> 3-methylcatechol + CO(2) + H2O + NAD(+) | intracellular | 1.14.13.1 | BQ07610 | -
MNXR60325_i: salicylate,NADH:oxygen oxidoreductase (1-hydroxylating,decarboxylating) | H(+) + H(+) + NADH(2-) + dioxygen + 4-Hydroxymethylsalicylate <=> 4-Hydroxymethylcatechol + CO(2) + H2O + NAD(+) | intracellular | 1.14.13.1 | BQ07610 | -
MNXR60327_i: salicylate,NADH:oxygen oxidoreductase (1-hydroxylating,decarboxylating) | 2 H(+) + NADH(2-) + dioxygen + 4-methylsalicylate <=> CO(2) + H2O + NAD(+) + 4-methylcatechol | intracellular | 1.14.13.1 | BQ07610 | -
MNXR16994_i: 1-hydroxymethylnaphthalene:NAD+ oxidoreductase | H(+) + NADH(2-) + 1-naphthaldehyde <=> (1-naphthyl)methanol + NAD(+) | intracellular | 1.1.1.1 | BQ05280 | -
MNXR12173_i: (2-naphthyl)methanol:NAD+ oxidoreductase | H(+) + NADH(2-) + 2-naphthaldehyde <=> (2-naphthyl)methanol + NAD(+) | intracellular | 1.1.1.1, 1.1.1.90 | BQ05280 | -

Genes: BQ07610, BQ05280